# Cardiolipin Biosynthesis CL(20:4(5Z,8Z,11Z,14Z)/18:0/22:5(4Z,7Z,10Z,13Z,16Z)/18:0) (SMP0079823, PW080839)

Organism: Bos taurus
Category: Metabolic

## Summary
Cardiolipin (CL) is an important component of the inner mitochondrial membrane where it constitutes about 20% of the total lipid composition. It is essential for the optimal function of numerous enzymes that are involved in mitochondrial energy metabolism. (Wikipedia) Cardiolipin biosynthesis occurs mainly in the mitochondria, but there also exists an alternative synthesis route for CDP-diacylglycerol that takes place in the endoplasmic reticulum. This second route may supplement this pathway. All membrane-localized enzymes are coloured dark green in the image. First, dihydroxyacetone phosphate (or glycerone phosphate) from glycolysis is used by the cytosolic enzyme glycerol-3-phosphate dehydrogenase [NAD(+)] to synthesize sn-glycerol 3-phosphate. Second, the mitochondrial outer membrane enzyme glycerol-3-phosphate acyltransferase esterifies an acyl-group to the sn-1 position of sn-glycerol 3-phosphate to form 1-acyl-sn-glycerol 3-phosphate (lysophosphatidic acid or LPA). Third, the enzyme 1-acyl-sn-glycerol-3-phosphate acyltransferase converts LPA into phosphatidic acid (PA or 1,2-diacyl-sn-glycerol 3-phosphate) by esterifying an acyl-group to the sn-2 position of the glycerol backbone. PA is then transferred to the inner mitochondrial membrane to continue cardiolipin synthesis. Fourth, magnesium-dependent phosphatidate cytidylyltransferase catalyzes the conversion of PA into CDP-diacylglycerol. Fifth, CDP-diacylglycerol--glycerol-3-phosphate 3-phosphatidyltransferase synthesizes phosphatidylglycerophosphate (PGP). Sixth, phosphatidylglycerophosphatase and protein-tyrosine phosphatase dephosphorylates PGP to form phosphatidylglycerol (PG). Last, cardiolipin synthase catalyzes the synthesis of cardiolipin by transferring a phosphatidyl group from a second CDP-diacylglycerol to PG. It requires a divalent metal cation cofactor.

## Reactions and transport
1. NADH + Dihydroxyacetone phosphate + Hydrogen Ion => NAD + Glycerol 3-phosphate; catalysed by Glycerol-3-phosphate dehydrogenase [NAD(+)], cytoplasmic (GPD1)
2. Arachidonyl-CoA + Glycerol 3-phosphate => Coenzyme A + LPA(20:4(5Z,8Z,11Z,14Z)/0:0); catalysed by Dihydroxyacetone phosphate acyltransferase (GNPAT)
3. Stearoyl-CoA + LPA(20:4(5Z,8Z,11Z,14Z)/0:0) => Coenzyme A + PA(20:4(5Z,8Z,11Z,14Z)/18:0); catalysed by 1-acyl-sn-glycerol-3-phosphate acyltransferase delta (AGPAT4)
4. Transport: PA(20:4(5Z,8Z,11Z,14Z)/18:0) [Mitochondrial Outer Membrane] => PA(20:4(5Z,8Z,11Z,14Z)/18:0) [Mitochondrial Inner Membrane]
5. Cytidine triphosphate + PA(20:4(5Z,8Z,11Z,14Z)/18:0) => CDP-DG(20:4(5Z,8Z,11Z,14Z)/18:0) + Pyrophosphate; catalysed by Phosphatidate cytidylyltransferase 2 (CDS2); EC 2.7.7.41
6. CDP-DG(20:4(5Z,8Z,11Z,14Z)/18:0) + Glycerol 3-phosphate => Cytidine monophosphate + PGP(20:4(5Z,8Z,11Z,14Z)/18:0); catalysed by CDP-diacylglycerol--glycerol-3-phosphate 3-phosphatidyltransferase, mitochondrial (PGS1); EC 2.7.8.5
7. Water + PGP(20:4(5Z,8Z,11Z,14Z)/18:0) => PG(20:4(5Z,8Z,11Z,14Z)/18:0) + Phosphate; catalysed by Protein tyrosine phosphatase, mitochondrial 1 (PTPMT1)
8. CDP-DG(22:5(4Z,7Z,10Z,13Z,16Z)/18:0) + PG(20:4(5Z,8Z,11Z,14Z)/18:0) => Cytidine monophosphate + CL(20:4(5Z,8Z,11Z,14Z)/18:0/22:5(4Z,7Z,10Z,13Z,16Z)/18:0); catalysed by CRLS1 protein (CRLS1)

## Linked pathways
Glycolysis via Dihydroxyacetone phosphate

## Proteins
Glycerol-3-phosphate dehydrogenase [NAD(+)], cytoplasmic (GPD1, Q5EA88); Phosphatidate cytidylyltransferase 2 (CDS2, A0JNC1); Dihydroxyacetone phosphate acyltransferase (GNPAT, A4IF87); CDP-diacylglycerol--glycerol-3-phosphate 3-phosphatidyltransferase, mitochondrial (PGS1, Q2KJ28); CRLS1 protein (CRLS1, A5PJS7); Protein tyrosine phosphatase, mitochondrial 1 (PTPMT1, Q2NKZ7); 1-acyl-sn-glycerol-3-phosphate acyltransferase delta (AGPAT4, Q5E9R2)

## Metabolites
Arachidonyl-CoA; CDP-DG(20:4(5Z,8Z,11Z,14Z)/18:0); CDP-DG(22:5(4Z,7Z,10Z,13Z,16Z)/18:0); CL(20:4(5Z,8Z,11Z,14Z)/18:0/22:5(4Z,7Z,10Z,13Z,16Z)/18:0); Coenzyme A; Cytidine monophosphate; Cytidine triphosphate; Dihydroxyacetone phosphate; Glycerol 3-phosphate; Hydrogen Ion; LPA(20:4(5Z,8Z,11Z,14Z)/0:0); NAD; NADH; PA(20:4(5Z,8Z,11Z,14Z)/18:0); PG(20:4(5Z,8Z,11Z,14Z)/18:0); PGP(20:4(5Z,8Z,11Z,14Z)/18:0); Phosphate; Pyrophosphate; Stearoyl-CoA; Water